One subsystem of AGORA2 Streptococcus agalactiae str Gottschalk 13227, a genome-scale metabolic model of Streptococcus agalactiae str Gottschalk 13227, version 2.01: 4 reactions and 3 genes.

reaction | equation | compartment | EC | gene rule | PMID
Dimethylallyltranstransferase | Dimethylallyl diphosphate + Isopentenyl diphosphate → Geranyl diphosphate + Diphosphate | cytosol | 2.5.1.1 | SAG0210_RS112735 and unknown genes | -
Geranyltranstransferase | Geranyl diphosphate + Isopentenyl diphosphate → Farnesyl diphosphate + Diphosphate | cytosol | 2.5.1.10 | (SAG0210_RS112735 and unknown genes or SAG0210_RS112735 | -
Farnesyltranstransferase | Farnesyl diphosphate + Isopentenyl diphosphate → 2-trans,6-trans,10-trans-geranylgeranyl diphosphate(3-) + Diphosphate | cytosol | 2.5.1.29 | SAG0210_RS116490 | -
Farnesyltranstransferase (Trans, Trans, Cis-Geranylgeranyl Diphosphate-Generating) | Farnesyl diphosphate + Isopentenyl diphosphate → Diphosphate + trans,trans,cis-Geranylgeranyl diphosphate | cytosol | 2.5.1.- | SAG0210_RS115805 | -

Subsystem: Cholesterol metabolism